beta-alanine betaine biosynthesis in an organism or community that the file does not name
Subsystem of metacyc_16_0_correct_with_REVERSE (sthiele/pyasp), a genome-scale metabolic model of an organism or community that the file does not name. It holds 3 reactions.
The model file names no subsystems; reactions are grouped by the subsystem or pathway that their identifiers have in BiGG, VMH, KEGG or MetaCyc, so a group may be only a fragment of its pathway.

reaction | equation | compartment | EC | gene rule | PMID
RXN-6461 | beta-alanine: C3H7NO2 + S-adenosyl-L-methionine: C15H23N6O5S -> H+: H + N-methyl-beta-alanine: C4H9NO2 + S-adenosyl-L-homocysteine: C14H20N6O5S | CCO-CYTOSOL | - | - | -
RXN-6462 | N-methyl-beta-alanine: C4H9NO2 + S-adenosyl-L-methionine: C15H23N6O5S -> H+: H + N,N-dimethyl-beta-alanine: C5H11NO2 + S-adenosyl-L-homocysteine: C14H20N6O5S | CCO-CYTOSOL | - | - | -
RXN-6464 | N,N-dimethyl-beta-alanine: C5H11NO2 + S-adenosyl-L-methionine: C15H23N6O5S -> H+: H + beta-alanine betaine: C6H13NO2 + S-adenosyl-L-homocysteine: C14H20N6O5S | CCO-CYTOSOL | - | - | -